One subsystem of Oscillatoria-nigro-viridis (paromita98/RECONSTRUCTION-OF-GENOME-SCALE-METABOLIC-MODEL), a genome-scale metabolic model of an organism or community that the file does not name: 6 reactions and 3 genes.

reaction | equation | compartment | EC | gene rule | PMID
N2-Acetyl-L-ornithine amidohydrolase | H2O + N-Acetylornithine <-> Acetate + Ornithine | cytosol | 3.5.1.16 | - | -
N-acetyl-L-citrulline amidohydrolase | H2O + N-Acetyl-L-citrulline <-> Acetate + Citrulline | cytosol | 3.5.1.16 | - | -
N2-Acetyl-L-ornithine:2-oxoglutarate aminotransferase | 2-Oxoglutarate + N-Acetylornithine <-> L-Glutamate + 2-Acetamido-5-oxopentanoate | cytosol | 2.6.1.11, 2.6.1.69 | - | -
Acetyl-CoA:L-glutamate N-acetyltransferase | L-Glutamate + Acetyl-CoA -> H+ + CoA + N-Acetyl-L-glutamate | cytosol | 2.3.1.1 | NC_019729_1_2784477_2785703 | -
ATP:N-acetyl-L-glutamate 5-phosphotransferase | ATP + N-Acetyl-L-glutamate <-> ADP + n-acetylglutamyl-phosphate | cytosol | 2.7.2.8 | NC_019729_1_205906_205049 | -
N-acetyl-L-glutamate-5-semialdehyde:NADP+ 5-oxidoreductase (phosphrylating) | Phosphate + NADP + 2-Acetamido-5-oxopentanoate <-> H+ + NADPH + n-acetylglutamyl-phosphate | cytosol | 1.2.1.38 | NC_019729_1_5668965_5667934 | -

Genes: NC_019729_1_2784477_2785703, NC_019729_1_205906_205049, NC_019729_1_5668965_5667934

Subsystem: L-ornithine biosynthesis I